iCZ843_M_2 (abzuniga22/gem3): Transport, Peroxisomal
Organism: an organism or community that the file does not name
7 reactions and 1 gene.
The model file names no subsystems; reactions are grouped by the subsystem or pathway that their identifiers have in BiGG, VMH, KEGG or MetaCyc, so a group may be only a fragment of its pathway.

reaction | equation | compartment | EC | gene rule | PMID
FA160COAabcp: fatty acyl-CoA peroxisomal transport via ABC system (16:0) | ATP [cytoplasm] + H2O [cytoplasm] + Palmitoyl-CoA (n-C16:0CoA) [cytoplasm] -> ADP [cytoplasm] + H+ [cytoplasm] + Phosphate [cytoplasm] + Palmitoyl-CoA (n-C16:0CoA) [glyoxysome] | several | - | maker_Scaffold_1263-augustus-gene-0.20 | -
NADtx: nad transport, glycosomal | NAD+ [glyoxysome] <-> NAD+ [cytoplasm] | several | - | - | -
ACACtx: Acetoacetate transport via diffusion, glyoxysome | Acetoacetate [cytoplasm] <-> Acetoacetate [glyoxysome] | several | - | - | -
ACALDtx: acetaldehyde transport via diffusion, glyoxysome | Acetaldehyde [cytoplasm] <-> Acetaldehyde [glyoxysome] | several | - | - | -
ETOHtx: ethanol transport via diffusion, glyoxysome | Ethanol [cytoplasm] <-> Ethanol [glyoxysome] | several | - | - | -
FADH2tx: FADH2 transport, glyoxysome | FADH2 [cytoplasm] <-> FADH2 [glyoxysome] | several | - | - | -
FADtx: FAD transport by free diffusion, glyoxysome | FAD [cytoplasm] <-> FAD [glyoxysome] | several | - | - | -